D-fructuronate degradation in an organism or community that the file does not name
Subsystem of B_thetaiotaomicron_VPI5482 (cumbof/muODE), a genome-scale metabolic model of an organism or community that the file does not name. It holds 6 reactions and 5 genes.

reaction | equation | compartment | EC | gene rule | PMID
rxn03885_c0: D-mannonate hydro-lyase | D-Mannonate -> H2O + 2-keto-3-deoxygluconate | cytosol | 4.2.1.8 | NC_004663_1_132 or NC_004663_1_1469 | -
rxn01123_c0: ATP:2-dehydro-3-deoxy-D-gluconate 6-phosphotransferase | ATP + 2-keto-3-deoxygluconate -> H+ + ADP + 2-Keto-3-deoxy-6-phosphogluconate | cytosol | 2.7.1.178, 2.7.1.45 | NC_004663_1_496 | -
rxn03884_c0: 2-dehydro-3-deoxy-D-gluconate-6-phosphate D-glyceraldehyde-3-phosphate-lyase | 2-Keto-3-deoxy-6-phosphogluconate <-> Pyruvate + Glyceraldehyde3-phosphate | cytosol | 4.1.2.55, 4.1.2.14 | - | -
rxn00783_c0: 2-dehydro-3-deoxy-D-galactonate-6-phosphate D-glyceraldehyde-3-phosphate-lyase (pyruvate-forming) | 2-Dehydro-3-deoxy-D-galactonate 6-phosphate <-> Pyruvate + Glyceraldehyde3-phosphate | cytosol | 4.1.2.55, 4.1.2.14 | - | -
rxn15044_c0: D-4-Hydroxy-2-oxoglutarate glyoxylate-lyase | (2R)-2-hydroxy-4-oxopentanedioate <-> Pyruvate + Glyoxalate | cytosol | 4.1.1.112 | NC_004663_1_1732 or NC_004663_1_1739 | -
rxn15220_c0: ATP:2-dehydro-3-deoxy-D-gluconate 6-phosphotransferase | ATP + 2-keto-3-deoxygluconate -> H+ + ADP + 2-Dehydro-3-deoxy-D-galactonate 6-phosphate | cytosol | 2.7.1.178, 2.7.1.45 | NC_004663_1_496 | -

Genes: NC_004663_1_496, NC_004663_1_132, NC_004663_1_1469, NC_004663_1_1732, NC_004663_1_1739